Path2Models BMID000000141828: Lysine biosynthesis
Organism: Dehalococcoides sp. (strain GT)
15 reactions and 19 genes.
The model assigns no subsystems; reactions are grouped by the KEGG pathway of their KEGG reaction, so a group may be only a fragment of its pathway. Arrows are two-way because the pipeline did not curate directions.

1. ATP:L-aspartate 4-phosphotransferase (MNXR861_i), EC 2.7.2.4
   ATP + L-aspartate(1-) ⇌ 4-phosphonato-L-aspartic acid(2-) + ADP  (intracellular)
   Genes: DehalGT_1426 or MetaCyc_GHAK_1476_MONOMER
   KEGG R00480

2. L-Aspartate-4-semialdehyde:NADP+ oxidoreductase (phosphorylating) (MNXR832_i), EC 1.2.1.11
   H(+) + 4-phosphonato-L-aspartic acid(2-) + NADPH ⇌ L-aspartate 4-semialdehyde + NADP(+) + phosphate  (intracellular)
   Genes: DehalGT_0816 or MetaCyc_GHAK_842_MONOMER
   KEGG R02291

3. L-Homoserine:NAD+ oxidoreductase (MNXR3044_i), EC 1.1.1.3
   H(+) + NADH(2-) + L-aspartate 4-semialdehyde ⇌ L-homoserine zwitterion + NAD(+)  (intracellular)
   Genes: DehalGT_0947
   KEGG R01773

4. L-homoserine:NADP+ oxidoreductase (MNXR3045_i), EC 1.1.1.3
   H(+) + L-aspartate 4-semialdehyde + NADPH ⇌ L-homoserine zwitterion + NADP(+)  (intracellular)
   Genes: DehalGT_0947 or MetaCyc_GHAK_983_MONOMER
   KEGG R01775

5. 2,3,4,5-Tetrahydrodipicolinate:NADP+ oxidoreductase (MNXR1556_i), EC 1.3.1.26
   H(+) + NADPH + (S)-2,3-dihydrodipicolinate ⇌ (S)-2,3,4,5-tetrahydrodipicolinate(2-) + NADP(+)  (intracellular)
   Genes: DehalGT_0815
   KEGG R04199

6. LL-2,6-diaminoheptanedioate:2-oxoglutarate aminotransferase (MNXR33992_i), EC 2.6.1.83
   H(+) + H2O + (S)-2,3,4,5-tetrahydrodipicolinate(2-) + L-glutamate ⇌ 2-oxoglutarate + (2S,6S)-2,6-diaminopimelic acid dizwitterion  (intracellular)
   Genes: DehalGT_0630 or MetaCyc_GHAK_644_MONOMER
   KEGG R07613

7. LL-2,6-Diaminoheptanedioate 2-epimerase (MNXR1432_i), EC 5.1.1.7
   (2S,6S)-2,6-diaminopimelic acid dizwitterion ⇌ meso-2,6-diaminopimelic acid dizwitterion  (intracellular)
   Genes: DehalGT_0631 or MetaCyc_GHAK_645_MONOMER
   KEGG R02735

8. meso-2,6-diaminoheptanedioate carboxy-lyase (L-lysine-forming) (MNXR1430_i), EC 4.1.1.20
   H(+) + meso-2,6-diaminopimelic acid dizwitterion ⇌ CO(2) + L-lysinium(1+)  (intracellular)
   Genes: DehalGT_0473 or MetaCyc_GHAK_480_MONOMER
   KEGG R00451

9. N-Succinyl-L-2,6-diaminoheptanedioate:2-oxoglutarate amino-transferase (MNXR32377_i), EC 2.6.1.17
   L-2-succinylamino-6-oxoheptanedioate(3-) + L-glutamate ⇌ N-(3-carboxylatopropionyl)-LL-2,6-diaminopimelate(2-) + 2-oxoglutarate  (intracellular)
   Genes: DehalGT_0995
   KEGG R04475

10. acetyl-CoA:2-oxoglutarate C-acetyltransferase (thioester-hydrolysing, carboxymethyl forming) (MNXR2925_i), EC 2.3.3.14, 4.1.3.21
   H2O + 2-oxoglutarate + acetyl-CoA(4-) ⇌ H(+) + (2R)-homocitrate + CoA  (intracellular)
   Genes: DehalGT_1408
   KEGG R00271

11. 2-Hydroxybutane-1,2,4-tricarboxylate hydro-lyase (MNXR3441_i), EC 4.2.1.114, 4.2.1.36, 4.2.1.79
   H2O + but-1-ene-1,2,4-tricarboxylate ⇌ (2R)-homocitrate  (intracellular)
   Genes: DehalGT_0389 or DehalGT_0390
   KEGG R03444

12. 2,3,4,5-Tetrahydrodipicolinate:NAD+ oxidoreductase (MNXR15595_i), EC 1.3.1.26
   H(+) + NADH(2-) + (S)-2,3-dihydrodipicolinate ⇌ (S)-2,3,4,5-tetrahydrodipicolinate(2-) + NAD(+)  (intracellular)
   Genes: DehalGT_0815
   KEGG R04198

13. R04336 (MNXR15641_i), EC 3.5.99.-
   H(+) + H2O + (S)-2,3,4,5-tetrahydrodipicolinate(2-) ⇌ (S)-2-amino-6-oxopimelate  (intracellular)
   KEGG R04336

14. L-aspartate-4-semialdehyde hydro-lyase [adding pyruvate and cyclizing; (2S,4S)-4-hydroxy-2,3,4,5-tetrahydrodipicolinate-forming] (MNXR61396_i), EC 4.3.3.-, 4.3.3.7
   pyruvate + L-aspartate 4-semialdehyde ⇌ H(+) + H2O + (4S)-4-hydroxy-2,3,4,5-tetrahydro-(2S)-dipicolinate  (intracellular)
   Genes: DehalGT_0817 or MetaCyc_GHAK_843_MONOMER
   KEGG R10147

15. Homoisocitrate hydro-lyase (MNXR2911_i), EC 4.2.1.114, 4.2.1.36
   H2O + but-1-ene-1,2,4-tricarboxylate ⇌ (1R,2S)-homoisocitrate  (intracellular)
   Genes: DehalGT_0389 or DehalGT_0390
   KEGG R04371

Genes: DehalGT_1426, MetaCyc_GHAK_1476_MONOMER, DehalGT_0816, MetaCyc_GHAK_842_MONOMER, DehalGT_0947, MetaCyc_GHAK_983_MONOMER, DehalGT_0630, MetaCyc_GHAK_644_MONOMER, DehalGT_0817, MetaCyc_GHAK_843_MONOMER, DehalGT_0815, DehalGT_0995, DehalGT_0631, MetaCyc_GHAK_645_MONOMER, DehalGT_0473, MetaCyc_GHAK_480_MONOMER, DehalGT_0389, DehalGT_0390, DehalGT_1408